Generic genome-scale metabolic model of Homo sapiens (QuantitativeBiology/ai-hackathon-humangem): Fatty acid biosynthesis (even-chain)
Organism: Homo sapiens
32 reactions and 6 genes.

- acetyl-[ACP] + H+ + malonyl-[ACP] => [ACP] + acetoacetyl-[ACP] + CO2 in the cytosol. fatty-acid synthase system (acetyl-[ACP]) (EC 2.3.1.85, 2.3.1.179), encoded by OXSM or FASN. PMID 11750882, 4452359, 6137188, 7567999, 7834997, 8962082.
- acetoacetyl-[ACP] + H+ + NADPH => (R)-3-hydroxybutanoyl-[ACP] + NADP+ in the cytosol. (3R)-3-hydroxybutanoyl-[acyl-carrier protein]:NADP+ oxidoreductase (EC 2.3.1.85, 2.3.1.86, 1.1.1.100), encoded by FASN. PMID 11750882, 4452359, 6137188, 7567999, 7834997, 8962082.
- (R)-3-hydroxybutanoyl-[ACP] => but-2-enoyl-[ACP] + H2O in the cytosol. (3R)-3-hydroxybutanoyl-[acyl-carrier-protein] hydro-lyase (EC 2.3.1.85, 4.2.1.59), encoded by FASN. PMID 6137188, 8962082.
- but-2-enoyl-[ACP] + H+ + NADPH => butyryl-[ACP] + NADP+ in the cytosol. butyryl-[acp]:NADP+ trans-2-oxidoreductase (EC 2.3.1.85, 1.3.1.39), encoded by PECR or MECR or FASN.
- butyryl-[ACP] + H+ + malonyl-[ACP] => [ACP] + 3-oxohexanoyl-[ACP] + CO2 in the cytosol. fatty-acid synthase system (butyryl-[ACP]) (EC 2.3.1.85, 2.3.1.41, 2.3.1.179), encoded by OXSM or FASN. PMID 11750882, 4452359, 6137188, 7567999, 7834997, 8962082.
- 3-oxohexanoyl-[ACP] + H+ + NADPH => D-3-hydroxyhexanoyl-[ACP] + NADP+ in the cytosol. (3R)-3-hydroxyhexanoyl-[acyl-carrier-protein]:NADP+ oxidoreductase (EC 2.3.1.85, 2.3.1.86, 1.1.1.100), encoded by FASN. PMID 11750882, 4452359, 6137188, 7567999, 7834997, 8962082.
- D-3-hydroxyhexanoyl-[ACP] => (2E)-hexenoyl-[ACP] + H2O in the cytosol. (3R)-3-hydroxybutanoyl-[acyl-carrier-protein] hydro-lyase (EC 2.3.1.85, 4.2.1.59), encoded by FASN. PMID 7567999.
- (2E)-hexenoyl-[ACP] + H+ + NADPH => hexanoyl-[ACP] + NADP+ in the cytosol. hexanoyl-[acp]:NADP+ trans-2-oxidoreductase (EC 2.3.1.85, 1.3.1.39), encoded by FASN. PMID 7567999.
- H+ + hexanoyl-[ACP] + malonyl-[ACP] => [ACP] + 3-oxooctanoyl-[ACP] + CO2 in the cytosol. fatty-acid synthase system (hexanoyl-[ACP]) (EC 2.3.1.85, 2.3.1.41, 2.3.1.179), encoded by OXSM or FASN. PMID 11750882, 4452359, 6137188, 7567999, 7834997, 8962082.
- 3-oxooctanoyl-[ACP] + H+ + NADPH => (R)-3-hydroxyoctanoyl-[ACP] + NADP+ in the cytosol. (3R)-3-hydroxyoctanoyl-[acyl-carrier-protein]:NADP+ oxidoreductase (EC 2.3.1.85, 2.3.1.86, 1.1.1.100), encoded by FASN. PMID 11750882, 4452359, 6137188, 7567999, 7834997, 8962082.
- (R)-3-hydroxyoctanoyl-[ACP] => (2E)-octenoyl-[ACP] + H2O in the cytosol. (3R)-3-hydroxyoctanoyl-[acyl-carrier-protein] hydro-lyase (EC 2.3.1.85, 4.2.1.59), encoded by FASN. PMID 7567999.
- (2E)-octenoyl-[ACP] + H+ + NADPH => NADP+ + octanoyl-[ACP] in the cytosol. octanoyl-[acp]:NADP+ trans-2-oxidoreductase (EC 2.3.1.85, 1.3.1.39), encoded by FASN. PMID 7567999.
- H+ + malonyl-[ACP] + octanoyl-[ACP] => [ACP] + 3-oxodecanoyl-[ACP] + CO2 in the cytosol. fatty-acid synthase system (malonyl-[ACP]) (EC 2.3.1.85, 2.3.1.41, 2.3.1.179), encoded by OXSM or FASN. PMID 11750882, 4452359, 6137188, 7567999, 7834997, 8962082.
- 3-oxodecanoyl-[ACP] + H+ + NADPH => (R)-3-hydroxydecanoyl-[ACP] + NADP+ in the cytosol. (3R)-3-hydroxydecanoyl-[acyl-carrier-protein]:NADP+ oxidoreductase (EC 2.3.1.85, 2.3.1.86, 1.1.1.100), encoded by FASN. PMID 11750882, 4452359, 6137188, 7567999, 7834997, 8962082.
- (R)-3-hydroxydecanoyl-[ACP] => (2E)-decenoyl-[ACP] + H2O in the cytosol. (3R)-3-hydroxydecanoyl-[acyl-carrier-protein] hydro-lyase (EC 2.3.1.85, 4.2.1.59), encoded by FASN. PMID 7567999.
- (2E)-decenoyl-[ACP] + H+ + NADPH => decanoyl-[ACP] + NADP+ in the cytosol. decanoyl-[acp]:NADP+ trans-2-oxidoreductase (EC 2.3.1.85, 1.3.1.39), encoded by FASN. PMID 7567999.
- decanoyl-[ACP] + H+ + malonyl-[ACP] => [ACP] + 3-oxododecanoyl-[ACP] + CO2 in the cytosol. fatty-acid synthase system (decanoyl-[ACP]) (EC 2.3.1.85, 2.3.1.41, 2.3.1.179), encoded by OXSM or FASN. PMID 11750882, 4452359, 6137188, 7567999, 7834997, 8962082.
- 3-oxododecanoyl-[ACP] + H+ + NADPH => D-3-hydroxydodecanoyl-[ACP] + NADP+ in the cytosol. (3R)-3-hydroxydodecanoyl-[acyl-carrier-protein]:NADP+ oxidoreductase (EC 2.3.1.85, 2.3.1.86, 1.1.1.100), encoded by FASN. PMID 11750882, 4452359, 6137188, 7567999, 7834997, 8962082.
- D-3-hydroxydodecanoyl-[ACP] => (2E)-dodecenoyl-[ACP] + H2O in the cytosol. (3R)-3-hydroxydodecanoyl-[acyl-carrier-protein] hydro-lyase (EC 2.3.1.85, 4.2.1.59), encoded by FASN. PMID 7567999.
- (2E)-dodecenoyl-[ACP] + H+ + NADPH => dodecanoyl-[ACP] + NADP+ in the cytosol. dodecanoyl-[acp]:NADP+ trans-2-oxidoreductase (EC 2.3.1.85, 1.3.1.39), encoded by FASN. PMID 7567999.
- dodecanoyl-[ACP] + H+ + malonyl-[ACP] => [ACP] + 3-oxotetradecanoyl-[ACP] + CO2 in the cytosol. fatty-acid synthase system (dodecanoyl-[ACP]) (EC 2.3.1.85, 2.3.1.41, 2.3.1.179), encoded by OXSM or FASN. PMID 11750882, 4452359, 6137188, 7567999, 7834997, 8962082.
- 3-oxotetradecanoyl-[ACP] + H+ + NADPH <=> HMA + NADP+ in the cytosol. (3R)-3-hydroxytetradecanoyl-[acyl-carrier-protein]:NADP+ oxidoreductase (EC 2.3.1.85, 2.3.1.86, 1.1.1.100), encoded by FASN. PMID 11750882, 4452359, 6137188, 7567999, 7834997, 8962082.
- HMA => (2E)-tetradecenoyl-[ACP] + H2O in the cytosol. (3R)-3-hydroxytetradecanoyl-[acyl-carrier-protein] hydro-lyase (EC 2.3.1.85, 4.2.1.59), encoded by FASN. PMID 7567999.
- (2E)-tetradecenoyl-[ACP] + H+ + NADPH => NADP+ + tetradecanoyl-[ACP] in the cytosol. tetradecanoyl-[acp]:NADP+ trans-2-oxidoreductase (EC 2.3.1.85, 1.3.1.39), encoded by FASN. PMID 7567999.
- H+ + malonyl-[ACP] + tetradecanoyl-[ACP] => [ACP] + 3-oxohexadecanoyl-[ACP] + CO2 in the cytosol. fatty-acid synthase system (malonyl-[ACP]) (EC 2.3.1.85, 2.3.1.41, 2.3.1.179), encoded by OXSM or FASN. PMID 11750882, 4452359, 6137188, 7567999, 7834997, 8962082.
- 3-oxohexadecanoyl-[ACP] + H+ + NADPH => (R)-3-hydroxypalmitoyl-[ACP] + NADP+ in the cytosol. (3R)-3-hydroxypalmitoyl-[acyl-carrier-protein]:NADP+ oxidoreductase (EC 2.3.1.85, 2.3.1.86, 1.1.1.100), encoded by FASN. PMID 11750882, 4452359, 6137188, 7567999, 7834997, 8962082.
- (R)-3-hydroxypalmitoyl-[ACP] => (2E)-hexadecenoyl-[ACP] + H2O in the cytosol. (3R)-3-hydroxypalmitoyl-[acyl-carrier-protein] hydro-lyase (EC 2.3.1.85, 4.2.1.59), encoded by FASN. PMID 7567999.
- (2E)-hexadecenoyl-[ACP] + H+ + NADPH => hexadecanoyl-[ACP] + NADP+ in the cytosol. hexadecanoyl-[acp]:NADP+ trans-2-oxidoreductase (EC 2.3.1.85, 1.3.1.39), encoded by FASN. PMID 7567999.
- acetyl-CoA + carboxybiotin-carboxyl-carrier => apoC-lys_btn + malonyl-CoA in the mitochondria. acetyl-CoA:carbon-dioxide ligase (ADP-forming) (EC 6.4.1.2), encoded by ACACB. PMID 10677481, 16721829, 17126822, 235695, 24055, 6116153, 6116159, 6116163, 6138355, 7732023, 9099716.
- apoC-lys_btn + ATP + HCO3- => ADP + carboxybiotin-carboxyl-carrier + H+ + Pi in the mitochondria. MAR20112 (EC 6.4.1.2), encoded by ACACB. PMID 10677481, 16721829, 17126822, 235695, 24055, 6116153, 6116159, 6116163, 6138355, 7732023, 9099716.
- apoC-lys_btn + ATP + HCO3- => ADP + carboxybiotin-carboxyl-carrier + H+ + Pi in the cytosol. biotin-carboxyl-carrier-protein:carbon-dioxide ligase (ADP-forming) (EC 6.3.4.14), encoded by ACACA.
- acetyl-CoA + carboxybiotin-carboxyl-carrier => apoC-lys_btn + malonyl-CoA in the cytosol. carboxybiotin-carboxyl-carrier-protein:acetyl-CoA carboxytransferase (EC 6.4.1.2), encoded by ACACA.

Genes: OXSM, FASN, PECR, MECR, ACACB, ACACA